Butanoate metabolism in Bacteroides ovatus 3 8 47FAA
Subsystem of AGORA2 Bacteroides ovatus 3 8 47FAA, a genome-scale metabolic model of Bacteroides ovatus 3 8 47FAA, version 2.01. It holds 3 reactions and 6 genes.

- (R)-Acetoin + CoA + NAD+ <-> Acetaldehyde + Acetyl-CoA + H+ + NADH in the cytosol. acetoin dehydrogenase complex (EC 2.3.1.190), encoded by HMPREF1017_RS00265 and HMPREF1017_RS00250 and HMPREF1017_RS00265 and HMPREF1017_RS00260.
- ATP + Butyrate <-> ADP + Butanoyl phosphate in the cytosol. Butyrate kinase, reversible (EC 2.7.2.7), encoded by WP_004306947.1 or HMPREF1017_RS03545.
- Butanoyl-CoA + phosphate <-> Butanoyl phosphate + CoA in the cytosol. Phosphate butyryltransferase (EC 2.3.1.19), encoded by HMPREF1017_RS03540.

Genes: HMPREF1017_RS00265, HMPREF1017_RS00250, HMPREF1017_RS00260, WP_004306947.1, HMPREF1017_RS03545, HMPREF1017_RS03540